model_spneumoniaeR6 (BioSystemsUM/biomeneco): Biomass Pathway
Organism: an organism or community that the file does not name
13 reactions and 8 genes.

1. 0.009696Diglucosyldiacylglycerol+0.0136Cardiolipin+0.006048Phosphatidylglycerol+0.00126monoglucosyl-diacylglycerol=>Lipid
   0.422465 Cardiolipin + 0.301192 Diglucosyl-diacylglycerol + 0.0397614 3-D-Glucosyl-1,2-diacylglycerol + 0.187872 Phosphatidylglycerol → Lipid  (cytoplasmic)

2. Biomass assembly equation
   0.59 e-Protein + 0.26 e-CellWall + 0.03016 Lipoteichoic acid + 0.00867 e-DNA + 0.04034 e-RNA + 0.01282 Lipid + 0.058 e-Cofactor → Biomass  (cytoplasmic)

3. Biomass_growth
   63 H2O [cytoplasmic] + Biomass [cytoplasmic] + 63 ATP [cytoplasmic] → Biomass [extracellular] + 63 Orthophosphate [cytoplasmic] + 63 ADP [cytoplasmic]

4. ATP+H2O=>ADP+Pi
   H2O + ATP → Orthophosphate + ADP  (cytoplasmic)

5. 0.1741Ribitol-phosphate+0.3483UDP-GalNAc+0.3234Choline-phosphate+0.1542alpha-D-Glucose=>1TeichoicAcid+0.3483UDP+0.1542Orthophosphate
   0.3483 UDP-N-acetyl-D-galactosamine + 0.3234 Choline phosphate + 0.1542 alpha-D-Glucose 6-phosphate + 0.1741 D-Ribitol 5-phosphate → 0.3483 UDP + 0.1542 Orthophosphate + Teichoic acid  (cytoplasmic)

6. 0.2708[GlcNAc-(1->4)-Mur2Ac(oyl-L-Ala-g-D-Glu-L-Lys-D-Ala-D-Ala)]n-diphosphoundecaprenol+1.1475TeichoicAcid=>1.0e-Cellwall
   0.1947 [GlcNAc-(1->4)-Mur2Ac(oyl-L-Ala-g-D-Glu-L-Lys-D-Ala-D-Ala)]n-diphosphoundecaprenol + 2.1973 Teichoic acid → e-CellWall  (cytoplasmic)
   Genes: pbp1b [spr1909] and spr0776 and spr0540 and spr0304 and spr0541 and pbp2a [spr1823] and pbpA [spr0329] and spr0544

7. 0.1716224050692187L-Histidine+0.5529199252128812L-Serine+0.08276728785971742L-Tryptophane+0.3620823366872725Glutamine+0.9113012242061165L-Leucyl-tRNA+0.41489387863974053L-Phenylalanyl-tRNA(Phe)+0.6510049772430228L-Alanyl-tRNA+0.5859573514857782Glycyl-tRNA(Gly)+0.6482405286797214L-Isoleucyl-tRNA(Ile)+0.39308041565937335L-Asparaginyl-tRNA(Asn)+0.6455365052216288L-Glutamyl-tRNA(Glu)+0.6185718020222135L-Valyl-tRNA(Val)+0.29424004981412216L-Prolyl-tRNA(Pro)+0.48335552284128086L-Threonyl-tRNA(Thr)+0.4891563329413231L-Aspartyl-tRNA(Asp)+0.36561720534198583L-Arginyl-tRNA(Arg)+0.22346714533834633L-Methionyl-tRNA+0.6121969534226881L-Lysyl-tRNA+0.34046525529883387L-Tyrosyl-tRNA(Tyr)+0.054020044056643436L-Cysteinyl-tRNA(Cys)=>0.5859573514857782tRNA(Gly)+0.6455365052216288tRNA(Glu)+0.9113012242061165tRNA(Leu)+0.4891563329413231tRNA(Asp)+1e-Protein+0.22346714533834633tRNA(Met)+0.5529199252128812tRNA(Ser)+0.48335552284128086tRNA(Thr)+0.6510049772430228tRNA(ala)+0.41489387863974053tRNA(Phe)+0.29424004981412216tRNA(Pro)+0.3620823366872725tRNA(Gln)+0.34046525529883387tRNA(Tyr)+0.6121969534226881tRNA(Lys)+0.39308041565937335tRNA(Asn)+0.6185718020222135tRNA(Val)+0.054020044056643436tRNA(Cys)+0.6482405286797214tRNA(Ile)+0.36561720534198583tRNA(Arg)+0.08276728785971742tRNA(Trp)+0.1716224050692187tRNA(His)+8.90049714704191H2O
   0.618572 L-Valine + 0.171622 L-Histidine + 0.362082 L-Glutamine + 0.612197 L-Lysine + 0.340465 L-Tyrosine + 0.585957 Glycine + 0.39308 L-Asparagine + 0.05402 L-Cysteine + 0.223467 L-Methionine + 0.29424 L-Proline + 0.489156 L-Aspartate + 0.0827673 L-Tryptophan + 0.911301 L-Leucine + 0.365617 L-Arginine + 0.651005 L-Alanine + 0.483356 L-Threonine + 0.414894 L-Phenylalanine + 0.648241 L-Isoleucine + 0.55292 L-Serine + 0.645537 L-Glutamate → 8.9005 H2O + e-Protein  (cytoplasmic)

8. FMN+NAD+CoA+THF+Pyridoxalphosphate+Thiaminediphosphate+SAM+NADP+Riboflavin+FAD+5-MT+10-FT+Biotin+Cadaverine+Putrescine+Spermidine+Spermine=>1.0e-Cofactor
   0.1321 Tetrahydrofolate + 0.079 NADP+ + 0.0749 FAD + 0.0766 CoA + 0.1563 Riboflavin + 0.238 Pyridoxal phosphate + 0.5757 Cadaverine + 0.405 Spermidine + 0.128 5-Methyltetrahydrofolate + 0.0885 NAD+ + 0.1383 Thiamin diphosphate + 0.1476 S-Adenosyl-L-methionine + 0.6673 Putrescine + 0.1289 FMN + 0.1242 10-Formyltetrahydrofolate + 0.2907 Spermine + 0.2408 Biotin → e-Cofactor  (cytoplasmic)

9. 0.9744577478875543dTTP+0.6447034016933807dGTP+0.6409242734379085dCTP+0.9769681688001178dATP=>3.237053591818961PPI+1e-DNA
   0.640924 dCTP + 0.976968 dATP + 0.644703 dGTP + 0.974458 dTTP → e-DNA + 3.23705 Diphosphate  (cytoplasmic)

10. 0.2941hexadecanoyl-[acyl-carrierprotein]+0.0913myristoyl-[acyl-carrierprotein]+0.1457octadecanoyl-[acyl-carrierprotein]+0.0061tetradecenoyl-[acyl-carrierprotein]+0.027hexadecenoyl-[acyl-carrierprotein]+0.4359octadecenoyl-[acyl-carrierprotein]=>Acyl-[acyl-carrierprotein]
   0.049 Octadecanoyl-[acyl-carrier protein] + 0.115 (2E)-Octadecenoyl-[acp] + 0.479 Hexadecanoyl-[acp] + 0.109 Tetradecanoyl-[acp] + 0.055 Dodecanoyl-[acyl-carrier protein] + 0.193 trans-Hexadec-2-enoyl-[acp] → Acyl-[acyl-carrier protein]  (cytoplasmic)

11. 1Acyl-ACP+500H20=>1Fattyacid+500ACP
   H2O + Acyl-[acyl-carrier protein] → Acyl-carrier protein + Fatty acid  (cytoplasmic)

12. 0.0370Glycerol+0.0741Fattyacid+0.1481Ribitol-phosphate+0.3333UDP-GalNAc+0.2222Choline-phosphate+0.1852alpha-D-Glucose6-phosphate=>1TeichoicAcid+0.3333UDP+0.7891Orthophosphate
   0.1792 Glycerol + 1.6124 UDP-N-acetyl-D-galactosamine + 1.0749 Choline phosphate + 0.7891 alpha-D-Glucose 6-phosphate + 0.7166 D-Ribitol 5-phosphate + 0.3583 Fatty acid → Lipoteichoic acid + 1.6124 UDP + 0.7891 Orthophosphate  (cytoplasmic)

13. 0.8065821427536253ATP+0.6500803664605193CTP+0.7002535840059643UTP+0.9318578093593387GTP=>3.0887739025794474PPI+1e-RNA
   0.806582 ATP + 0.931858 GTP + 0.65008 CTP + 0.700254 UTP → e-RNA + 3.08877 Diphosphate  (cytoplasmic)

Genes: pbp1b, spr0776, spr0540, spr0304, spr0541, pbp2a, pbpA, spr0544